Bordetella pertussis Tohama I SEED model (ModelSEED/ProjectNotebooks): Inositol catabolism
Organism: Bordetella pertussis Tohama I
3 reactions and 5 genes.

reaction | equation | compartment | EC | gene rule | PMID
rxn00883: 1D-myo-Inositol 3-phosphate phosphahydrolase | H2O + Inositol 3-phosphate => Phosphate + H+ + L-Inositol | cytosol | 3.1.3.25 | peg.1664 or peg.2485 | -
rxn00501: 3-Oxopropanoate:NAD+ oxidoreductase (decarboxylating, | NAD + CoA + 3-Oxopropanoate <=> NADH + CO2 + Acetyl-CoA | cytosol | 1.2.1.18 | peg.1423 or peg.2120 or peg.3737 | -
rxn00882: myo-Inositol 4-phosphate phosphahydrolase | H2O + Inositol 4-phosphate => Phosphate + H+ + L-Inositol | cytosol | 3.1.3.25 | peg.1664 or peg.2485 | -

Genes: peg.1664, peg.2485, peg.1423, peg.2120, peg.3737